Path2Models BMID000000142171: genome-scale metabolic model of Leuconostoc gelidum (strain JB7)
Generated automatically from KEGG and MetaCyc with the SuBliMinaL Toolbox for the Path2Models project (PMID 24180668). The file also holds 670 placeholder transport steps without genes, one for each metabolite, which are not listed.

The model has 610 reactions, 1283 metabolites and 390 genes. Metabolites by compartment: intracellular 626, extracellular 624, biomass 33.
The model assigns no subsystems; reactions are grouped by the KEGG pathway of their KEGG reaction, so a group may be only a fragment of its pathway. Arrows are two-way because the pipeline did not curate directions.

Subsystems (reactions, genes):
- Pyrimidine metabolism: 58, 44
- Purine metabolism: 53, 51
- Fatty acid biosynthesis: 42, 13
- Glycolysis / Gluconeogenesis: 35, 31
- Pyruvate metabolism: 27, 28
- Amino sugar and nucleotide sugar metabolism: 24, 23
- Aminoacyl-tRNA biosynthesis: 24, 25
- Galactose metabolism: 23, 15
- One carbon pool by folate: 23, 12
- Cysteine and methionine metabolism: 22, 15
- Arginine and proline metabolism: 20, 11
- Phenylalanine, tyrosine and tryptophan biosynthesis: 20, 11
- Alanine, aspartate and glutamate metabolism: 18, 18
- Starch and sucrose metabolism: 17, 16
- Valine, leucine and isoleucine biosynthesis: 17, 6
- Pentose phosphate pathway: 16, 15
- Lysine biosynthesis: 15, 15
- Peptidoglycan biosynthesis: 15, 12
- Citrate cycle (TCA cycle): 14, 9
- Glycine, serine and threonine metabolism: 14, 20
- Methane metabolism: 13, 24
- Carbon fixation in photosynthetic organisms: 13, 11
- Butanoate metabolism: 13, 13
- Carbon fixation pathways in prokaryotes: 13, 22
- Terpenoid backbone biosynthesis: 13, 10
- Ubiquinone and other terpenoid-quinone biosynthesis: 13, 9
- Pantothenate and CoA biosynthesis: 13, 11
- Glycerophospholipid metabolism: 13, 14
- Valine, leucine and isoleucine degradation: 12, 7
- Reactions with no subsystem: 12, 18
- Fructose and mannose metabolism: 11, 13
- Histidine metabolism: 10, 10
- Pentose and glucuronate interconversions: 9, 11
- Folate biosynthesis: 9, 3
- Thiamine metabolism: 9, 6
- Glycerolipid metabolism: 8, 7
- Vitamin B6 metabolism: 8, 3
- Biotin metabolism: 8, 6
- Glutathione metabolism: 7, 8
- Propanoate metabolism: 7, 10
- Streptomycin biosynthesis: 7, 7
- Nicotinate and nicotinamide metabolism: 7, 5
- Tyrosine metabolism: 6, 4
- Selenocompound metabolism: 6, 7
- Ascorbate and aldarate metabolism: 5, 8
- Biosynthesis of unsaturated fatty acids: 5, 6
- Glyoxylate and dicarboxylate metabolism: 5, 6
- C5-Branched dibasic acid metabolism: 5, 5
- Phenylalanine metabolism: 5, 2
- Inositol phosphate metabolism: 4, 3
- Polyketide sugar unit biosynthesis: 4, 4
- Fatty acid degradation: 3, 3
- Benzoate degradation: 3, 3
- Cyanoamino acid metabolism: 3, 2
- Sulfur metabolism: 3, 3
- Glucosinolate biosynthesis: 3, 1
- D-Glutamine and D-glutamate metabolism: 3, 3
- D-Alanine metabolism: 3, 4
- Sphingolipid metabolism: 3, 2
- Nitrotoluene degradation: 3, 1
- Riboflavin metabolism: 3, 1
- Synthesis and degradation of ketone bodies: 2, 2
- Lysine degradation: 2, 2
- Nitrogen metabolism: 2, 2
- Novobiocin biosynthesis: 2, 2
- Isoquinoline alkaloid biosynthesis: 2, 1
- Dioxin degradation: 2, 2
- Xylene degradation: 2, 2
- Tropane, piperidine and pyridine alkaloid biosynthesis: 2, 1
- Taurine and hypotaurine metabolism: 2, 3
- Arachidonic acid metabolism: 2, 1
- Chloroalkane and chloroalkene degradation: 2, 2
- Naphthalene degradation: 2, 2
- beta-Alanine metabolism: 2, 1
- Lipoic acid metabolism: 2, 1
- Retinol metabolism: 2, 1
- Fatty acid elongation: 1, 1
- Tryptophan metabolism: 1, 1
- Biosynthesis of siderophore group nonribosomal peptides: 1, 1
- Butirosin and neomycin biosynthesis: 1, 1
- Biosynthesis of vancomycin group antibiotics: 1, 1
- Tetracycline biosynthesis: 1, 4
- Aflatoxin biosynthesis: 1, 4
- Porphyrin and chlorophyll metabolism: 1, 1
- Zeatin biosynthesis: 1, 1
- Lipopolysaccharide biosynthesis: 1, 1
- Biosynthesis of ansamycins: 1, 1
- Aminobenzoate degradation: 1, 1

Biomass reaction BIOMASS_REACTION: glycine + L-tyrosine zwitterion + L-aspartate(1-) + L-lysinium(1+) + L-threonine zwitterion + L-isoleucine zwitterion + L-leucine zwitterion + L-valine zwitterion + L-argininium(1+) + L-asparagine zwitterion + glutamate(1-) + L-glutamine zwitterion + L-proline + L-histidine zwitterion + L-alanine zwitterion + L-serine + L-cysteine zwitterion + L-methionine zwitterion + L-phenylalanine + L-tryptophan zwitterion + AMP + GMP(3-) + CMP + UMP(2-) + dAMP + dGMP(2-) + dCMP(2-) + dTMP + glycogen + ATP => ADP + phosphate + biomass